2702.343 (emmamglass/bacterialvaginosis_interactions): Folate biosynthesis
Organism: Gardnerella vaginalis
8 reactions and 5 genes.
The model file names no subsystems; reactions are grouped by the subsystem or pathway that their identifiers have in BiGG, VMH, KEGG or MetaCyc, so a group may be only a fragment of its pathway.
Gene identifiers with a prefix, such as rha:RHA1_ro06665, appear to be sequence matches in KEGG and can belong to other species.

reaction | equation | compartment | EC | gene rule | PMID
rxn20499_c: Aminodeoxychorismate Synthase | L-Glutamine + Chorismate <-> ADC + L-Glutamate | cytosol | 2.6.1.85 | rha:RHA1_ro06665 or hco:LOKO_02855 | -
rxn19488_c: 7,8-dihydrofolate synthetase | Dihydropteroate + ATP + L-Glutamate -> ADP + Phosphate + H+ + Dihydrofolate | cytosol | 6.3.2.12, 6.3.2.17 | gvg:HMPREF0421_21186 | -
rxn30368_c: Dihydroneopterin Aldolase | Dihydroneopterin <-> Glycolaldehyde + 6-hydroxymethyl dihydropterin | cytosol | 4.1.2.25 | gvh:HMPREF9231_1112 | -
rxn30396_c: 2-amino-4-hydroxy-6-hydroxymethyldihydropteridine diphosphokinase | 6-hydroxymethyl dihydropterin + ATP <-> 2-Amino-4-hydroxy-6-hydroxymethyl-7-8-dihydropteridinediphosphate + AMP + 2 H+ | cytosol | 2.7.6.3 | gvh:HMPREF9231_1112 | -
rxn00302_c: Gtp 8,9-Hydrolase | H2O + GTP -> Formamidopyrimidine nucleoside triphosphate + H+ | cytosol | 3.5.4.16 | ful:C4N20_06915 | -
rxn03419_c: Formamidopyrimidine Nucleoside Triphosphate Amidohydrolase | H2O + Formamidopyrimidine nucleoside triphosphate <-> 2,5-Diaminopyrimidine nucleoside triphosphate + Formate + H+ | cytosol | 3.5.4.16 | ful:C4N20_06915 | -
rxn03421_c: 2,5-Diaminopyrimidine Nucleoside Triphosphate Mutase | 2,5-Diaminopyrimidine nucleoside triphosphate <-> 2,5-Diamino-6-(5'-triphosphoryl-3',4'-trihydroxy-2'-oxopentyl)- amino-4-oxopyrimidine | cytosol | 3.5.4.16 | ful:C4N20_06915 | -
rxn03174_c: 2-Amino-4-Hydroxy-6-(Erythro-1,2,3-Trihydroxypropyl) Dihydropteridine Triphosphate Hydrolase | 2,5-Diamino-6-(5'-triphosphoryl-3',4'-trihydroxy-2'-oxopentyl)- amino-4-oxopyrimidine -> 7,8-Dihydroneopterin 3'-triphosphate + H2O | cytosol | 3.5.4.16 | ful:C4N20_06915 | -